Reactions with no subsystem in Saccharomyces cerevisiae S288C (part 5 of 10)
Subsystem of The Consensus Genome-Scale Metabolic Model of Yeast (kaistsystemsbiology/MEResource), a genome-scale metabolic model of Saccharomyces cerevisiae S288C. It holds 1405 reactions and 217 genes.

reaction | equation | compartment | EC | gene rule | PMID
r_2625: MLCL (2-16:1, 3-16:0, 4-16:1):PC (1-16:1, 2-18:1) acyltransferase, mitochondrial membrane | monolysocardiolipin (2-16:1, 3-16:0, 4-16:1) + phosphatidylcholine (1-16:1, 2-18:1) <-> cardiolipin (1-18:1, 2-16:1, 3-16:0, 4-16:1) + 1-acylglycerophosphocholine (16:1) | mitochondrial membrane | 2.3.1.23 | TAZ1 [YPR140W] | 22345606
r_2637: MLCL (2-16:1, 3-18:0, 4-16:1):PC (1-16:1, 2-16:1) acyltransferase, mitochondrial membrane | monolysocardiolipin (2-16:1, 3-18:0, 4-16:1) + phosphatidylcholine (1-16:1, 2-16:1) <-> cardiolipin (1-16:1, 2-16:1, 3-18:0, 4-16:1) + 1-acylglycerophosphocholine (16:1) | mitochondrial membrane | 2.3.1.23 | TAZ1 [YPR140W] | 22345606
r_2606: CL (1-16:1, 2-16:1, 3-18:0, 4-16:1) phospholipase (3-position), mitochondrial membrane | H2O + cardiolipin (1-16:1, 2-16:1, 3-18:0, 4-16:1) -> H+ + stearate + monolysocardiolipin (1-16:1, 2-16:1, 4-16:1) | mitochondrial membrane | 3.5.1.- | CLD1 [YGR110W] | 22345606
r_2736: MLCL (1-16:1, 2-16:1, 4-16:1):PC (1-16:0, 2-18:1) acyltransferase, mitochondrial membrane | monolysocardiolipin (1-16:1, 2-16:1, 4-16:1) + phosphatidylcholine (1-16:0, 2-18:1) <-> cardiolipin (1-16:1, 2-16:1, 3-18:1, 4-16:1) + 1-acylglycerophosphocholine (16:0) | mitochondrial membrane | 2.3.1.23 | TAZ1 [YPR140W] | 22345606
r_2644: MLCL (2-16:1, 3-18:1, 4-16:1):PC (1-16:0, 2-16:1) acyltransferase, mitochondrial membrane | monolysocardiolipin (2-16:1, 3-18:1, 4-16:1) + phosphatidylcholine (1-16:0, 2-16:1) <-> cardiolipin (1-16:1, 2-16:1, 3-18:1, 4-16:1) + 1-acylglycerophosphocholine (16:0) | mitochondrial membrane | 2.3.1.23 | TAZ1 [YPR140W] | 22345606
r_2645: MLCL (2-16:1, 3-18:1, 4-16:1):PC (1-16:1, 2-16:1) acyltransferase, mitochondrial membrane | monolysocardiolipin (2-16:1, 3-18:1, 4-16:1) + phosphatidylcholine (1-16:1, 2-16:1) <-> cardiolipin (1-16:1, 2-16:1, 3-18:1, 4-16:1) + 1-acylglycerophosphocholine (16:1) | mitochondrial membrane | 2.3.1.23 | TAZ1 [YPR140W] | 22345606
r_2646: MLCL (2-16:1, 3-18:1, 4-16:1):PC (1-18:0, 2-16:1) acyltransferase, mitochondrial membrane | monolysocardiolipin (2-16:1, 3-18:1, 4-16:1) + phosphatidylcholine (1-18:0, 2-16:1) <-> cardiolipin (1-16:1, 2-16:1, 3-18:1, 4-16:1) + 1-acylglycerophosphocholine (18:0) | mitochondrial membrane | 2.3.1.23 | TAZ1 [YPR140W] | 22345606
r_2647: MLCL (2-16:1, 3-18:1, 4-16:1):PC (1-18:1, 2-16:1) acyltransferase, mitochondrial membrane | monolysocardiolipin (2-16:1, 3-18:1, 4-16:1) + phosphatidylcholine (1-18:1, 2-16:1) <-> cardiolipin (1-16:1, 2-16:1, 3-18:1, 4-16:1) + 1-acylglycerophosphocholine (18:1) | mitochondrial membrane | 2.3.1.23 | TAZ1 [YPR140W] | 22345606
r_2737: MLCL (1-16:1, 2-16:1, 4-16:1):PC (1-16:1, 2-18:1) acyltransferase, mitochondrial membrane | monolysocardiolipin (1-16:1, 2-16:1, 4-16:1) + phosphatidylcholine (1-16:1, 2-18:1) <-> cardiolipin (1-16:1, 2-16:1, 3-18:1, 4-16:1) + 1-acylglycerophosphocholine (16:1) | mitochondrial membrane | 2.3.1.23 | TAZ1 [YPR140W] | 22345606
r_2738: MLCL (1-16:1, 2-16:1, 4-16:1):PC (1-18:0, 2-18:1) acyltransferase, mitochondrial membrane | monolysocardiolipin (1-16:1, 2-16:1, 4-16:1) + phosphatidylcholine (1-18:0, 2-18:1) <-> cardiolipin (1-16:1, 2-16:1, 3-18:1, 4-16:1) + 1-acylglycerophosphocholine (18:0) | mitochondrial membrane | 2.3.1.23 | TAZ1 [YPR140W] | 22345606
r_2739: MLCL (1-16:1, 2-16:1, 4-16:1):PC (1-18:1, 2-18:1) acyltransferase, mitochondrial membrane | monolysocardiolipin (1-16:1, 2-16:1, 4-16:1) + phosphatidylcholine (1-18:1, 2-18:1) <-> cardiolipin (1-16:1, 2-16:1, 3-18:1, 4-16:1) + 1-acylglycerophosphocholine (18:1) | mitochondrial membrane | 2.3.1.23 | TAZ1 [YPR140W] | 22345606
r_2639: MLCL (2-16:1, 3-18:0, 4-16:1):PC (1-18:1, 2-16:1) acyltransferase, mitochondrial membrane | monolysocardiolipin (2-16:1, 3-18:0, 4-16:1) + phosphatidylcholine (1-18:1, 2-16:1) <-> cardiolipin (1-16:1, 2-16:1, 3-18:0, 4-16:1) + 1-acylglycerophosphocholine (18:1) | mitochondrial membrane | 2.3.1.23 | TAZ1 [YPR140W] | 22345606
r_2636: MLCL (2-16:1, 3-18:0, 4-16:1):PC (1-16:0, 2-16:1) acyltransferase, mitochondrial membrane | monolysocardiolipin (2-16:1, 3-18:0, 4-16:1) + phosphatidylcholine (1-16:0, 2-16:1) <-> cardiolipin (1-16:1, 2-16:1, 3-18:0, 4-16:1) + 1-acylglycerophosphocholine (16:0) | mitochondrial membrane | 2.3.1.23 | TAZ1 [YPR140W] | 22345606
r_2638: MLCL (2-16:1, 3-18:0, 4-16:1):PC (1-18:0, 2-16:1) acyltransferase, mitochondrial membrane | monolysocardiolipin (2-16:1, 3-18:0, 4-16:1) + phosphatidylcholine (1-18:0, 2-16:1) <-> cardiolipin (1-16:1, 2-16:1, 3-18:0, 4-16:1) + 1-acylglycerophosphocholine (18:0) | mitochondrial membrane | 2.3.1.23 | TAZ1 [YPR140W] | 22345606
r_2642: MLCL (2-16:1, 3-18:0, 4-16:1):PC (1-18:0, 2-18:1) acyltransferase, mitochondrial membrane | monolysocardiolipin (2-16:1, 3-18:0, 4-16:1) + phosphatidylcholine (1-18:0, 2-18:1) <-> cardiolipin (1-18:1, 2-16:1, 3-18:0, 4-16:1) + 1-acylglycerophosphocholine (18:0) | mitochondrial membrane | 2.3.1.23 | TAZ1 [YPR140W] | 22345606
r_2612: CL (1-18:1, 2-16:1, 3-18:0, 4-16:1) phospholipase (3-position), mitochondrial membrane | H2O + cardiolipin (1-18:1, 2-16:1, 3-18:0, 4-16:1) -> H+ + stearate + monolysocardiolipin (1-18:1, 2-16:1, 4-16:1) | mitochondrial membrane | 3.5.1.- | CLD1 [YGR110W] | 22345606
r_2768: MLCL (1-18:1, 2-16:1, 4-16:1):PC (1-16:0, 2-18:1) acyltransferase, mitochondrial membrane | monolysocardiolipin (1-18:1, 2-16:1, 4-16:1) + phosphatidylcholine (1-16:0, 2-18:1) <-> cardiolipin (1-18:1, 2-16:1, 3-18:1, 4-16:1) + 1-acylglycerophosphocholine (16:0) | mitochondrial membrane | 2.3.1.23 | TAZ1 [YPR140W] | 22345606
r_2648: MLCL (2-16:1, 3-18:1, 4-16:1):PC (1-16:0, 2-18:1) acyltransferase, mitochondrial membrane | monolysocardiolipin (2-16:1, 3-18:1, 4-16:1) + phosphatidylcholine (1-16:0, 2-18:1) <-> cardiolipin (1-18:1, 2-16:1, 3-18:1, 4-16:1) + 1-acylglycerophosphocholine (16:0) | mitochondrial membrane | 2.3.1.23 | TAZ1 [YPR140W] | 22345606
r_2649: MLCL (2-16:1, 3-18:1, 4-16:1):PC (1-16:1, 2-18:1) acyltransferase, mitochondrial membrane | monolysocardiolipin (2-16:1, 3-18:1, 4-16:1) + phosphatidylcholine (1-16:1, 2-18:1) <-> cardiolipin (1-18:1, 2-16:1, 3-18:1, 4-16:1) + 1-acylglycerophosphocholine (16:1) | mitochondrial membrane | 2.3.1.23 | TAZ1 [YPR140W] | 22345606
r_2650: MLCL (2-16:1, 3-18:1, 4-16:1):PC (1-18:0, 2-18:1) acyltransferase, mitochondrial membrane | monolysocardiolipin (2-16:1, 3-18:1, 4-16:1) + phosphatidylcholine (1-18:0, 2-18:1) <-> cardiolipin (1-18:1, 2-16:1, 3-18:1, 4-16:1) + 1-acylglycerophosphocholine (18:0) | mitochondrial membrane | 2.3.1.23 | TAZ1 [YPR140W] | 22345606
r_2651: MLCL (2-16:1, 3-18:1, 4-16:1):PC (1-18:1, 2-18:1) acyltransferase, mitochondrial membrane | monolysocardiolipin (2-16:1, 3-18:1, 4-16:1) + phosphatidylcholine (1-18:1, 2-18:1) <-> cardiolipin (1-18:1, 2-16:1, 3-18:1, 4-16:1) + 1-acylglycerophosphocholine (18:1) | mitochondrial membrane | 2.3.1.23 | TAZ1 [YPR140W] | 22345606
r_2769: MLCL (1-18:1, 2-16:1, 4-16:1):PC (1-16:1, 2-18:1) acyltransferase, mitochondrial membrane | monolysocardiolipin (1-18:1, 2-16:1, 4-16:1) + phosphatidylcholine (1-16:1, 2-18:1) <-> cardiolipin (1-18:1, 2-16:1, 3-18:1, 4-16:1) + 1-acylglycerophosphocholine (16:1) | mitochondrial membrane | 2.3.1.23 | TAZ1 [YPR140W] | 22345606
r_2770: MLCL (1-18:1, 2-16:1, 4-16:1):PC (1-18:0, 2-18:1) acyltransferase, mitochondrial membrane | monolysocardiolipin (1-18:1, 2-16:1, 4-16:1) + phosphatidylcholine (1-18:0, 2-18:1) <-> cardiolipin (1-18:1, 2-16:1, 3-18:1, 4-16:1) + 1-acylglycerophosphocholine (18:0) | mitochondrial membrane | 2.3.1.23 | TAZ1 [YPR140W] | 22345606
r_2771: MLCL (1-18:1, 2-16:1, 4-16:1):PC (1-18:1, 2-18:1) acyltransferase, mitochondrial membrane | monolysocardiolipin (1-18:1, 2-16:1, 4-16:1) + phosphatidylcholine (1-18:1, 2-18:1) <-> cardiolipin (1-18:1, 2-16:1, 3-18:1, 4-16:1) + 1-acylglycerophosphocholine (18:1) | mitochondrial membrane | 2.3.1.23 | TAZ1 [YPR140W] | 22345606
r_2643: MLCL (2-16:1, 3-18:0, 4-16:1):PC (1-18:1, 2-18:1) acyltransferase, mitochondrial membrane | monolysocardiolipin (2-16:1, 3-18:0, 4-16:1) + phosphatidylcholine (1-18:1, 2-18:1) <-> cardiolipin (1-18:1, 2-16:1, 3-18:0, 4-16:1) + 1-acylglycerophosphocholine (18:1) | mitochondrial membrane | 2.3.1.23 | TAZ1 [YPR140W] | 22345606
r_2640: MLCL (2-16:1, 3-18:0, 4-16:1):PC (1-16:0, 2-18:1) acyltransferase, mitochondrial membrane | monolysocardiolipin (2-16:1, 3-18:0, 4-16:1) + phosphatidylcholine (1-16:0, 2-18:1) <-> cardiolipin (1-18:1, 2-16:1, 3-18:0, 4-16:1) + 1-acylglycerophosphocholine (16:0) | mitochondrial membrane | 2.3.1.23 | TAZ1 [YPR140W] | 22345606
r_2641: MLCL (2-16:1, 3-18:0, 4-16:1):PC (1-16:1, 2-18:1) acyltransferase, mitochondrial membrane | monolysocardiolipin (2-16:1, 3-18:0, 4-16:1) + phosphatidylcholine (1-16:1, 2-18:1) <-> cardiolipin (1-18:1, 2-16:1, 3-18:0, 4-16:1) + 1-acylglycerophosphocholine (16:1) | mitochondrial membrane | 2.3.1.23 | TAZ1 [YPR140W] | 22345606
r_2653: MLCL (2-16:1, 3-16:0, 4-18:1):PC (1-16:1, 2-16:1) acyltransferase, mitochondrial membrane | monolysocardiolipin (2-16:1, 3-16:0, 4-18:1) + phosphatidylcholine (1-16:1, 2-16:1) <-> cardiolipin (1-16:1, 2-16:1, 3-16:0, 4-18:1) + 1-acylglycerophosphocholine (16:1) | mitochondrial membrane | 2.3.1.23 | TAZ1 [YPR140W] | 22345606
r_2607: CL (1-16:1, 2-16:1, 3-16:0, 4-18:1) phospholipase (3-position), mitochondrial membrane | H2O + cardiolipin (1-16:1, 2-16:1, 3-16:0, 4-18:1) -> H+ + palmitate + monolysocardiolipin (1-16:1, 2-16:1, 4-18:1) | mitochondrial membrane | 3.5.1.- | CLD1 [YGR110W] | 22345606
r_2740: MLCL (1-16:1, 2-16:1, 4-18:1):PC (1-16:0, 2-16:1) acyltransferase, mitochondrial membrane | monolysocardiolipin (1-16:1, 2-16:1, 4-18:1) + phosphatidylcholine (1-16:0, 2-16:1) <-> cardiolipin (1-16:1, 2-16:1, 3-16:1, 4-18:1) + 1-acylglycerophosphocholine (16:0) | mitochondrial membrane | 2.3.1.23 | TAZ1 [YPR140W] | 22345606
r_2660: MLCL (2-16:1, 3-16:1, 4-18:1):PC (1-16:0, 2-16:1) acyltransferase, mitochondrial membrane | monolysocardiolipin (2-16:1, 3-16:1, 4-18:1) + phosphatidylcholine (1-16:0, 2-16:1) <-> cardiolipin (1-16:1, 2-16:1, 3-16:1, 4-18:1) + 1-acylglycerophosphocholine (16:0) | mitochondrial membrane | 2.3.1.23 | TAZ1 [YPR140W] | 22345606
r_2661: MLCL (2-16:1, 3-16:1, 4-18:1):PC (1-16:1, 2-16:1) acyltransferase, mitochondrial membrane | monolysocardiolipin (2-16:1, 3-16:1, 4-18:1) + phosphatidylcholine (1-16:1, 2-16:1) <-> cardiolipin (1-16:1, 2-16:1, 3-16:1, 4-18:1) + 1-acylglycerophosphocholine (16:1) | mitochondrial membrane | 2.3.1.23 | TAZ1 [YPR140W] | 22345606
r_2662: MLCL (2-16:1, 3-16:1, 4-18:1):PC (1-18:0, 2-16:1) acyltransferase, mitochondrial membrane | monolysocardiolipin (2-16:1, 3-16:1, 4-18:1) + phosphatidylcholine (1-18:0, 2-16:1) <-> cardiolipin (1-16:1, 2-16:1, 3-16:1, 4-18:1) + 1-acylglycerophosphocholine (18:0) | mitochondrial membrane | 2.3.1.23 | TAZ1 [YPR140W] | 22345606
r_2663: MLCL (2-16:1, 3-16:1, 4-18:1):PC (1-18:1, 2-16:1) acyltransferase, mitochondrial membrane | monolysocardiolipin (2-16:1, 3-16:1, 4-18:1) + phosphatidylcholine (1-18:1, 2-16:1) <-> cardiolipin (1-16:1, 2-16:1, 3-16:1, 4-18:1) + 1-acylglycerophosphocholine (18:1) | mitochondrial membrane | 2.3.1.23 | TAZ1 [YPR140W] | 22345606
r_2741: MLCL (1-16:1, 2-16:1, 4-18:1):PC (1-16:1, 2-16:1) acyltransferase, mitochondrial membrane | monolysocardiolipin (1-16:1, 2-16:1, 4-18:1) + phosphatidylcholine (1-16:1, 2-16:1) <-> cardiolipin (1-16:1, 2-16:1, 3-16:1, 4-18:1) + 1-acylglycerophosphocholine (16:1) | mitochondrial membrane | 2.3.1.23 | TAZ1 [YPR140W] | 22345606
r_2742: MLCL (1-16:1, 2-16:1, 4-18:1):PC (1-18:0, 2-16:1) acyltransferase, mitochondrial membrane | monolysocardiolipin (1-16:1, 2-16:1, 4-18:1) + phosphatidylcholine (1-18:0, 2-16:1) <-> cardiolipin (1-16:1, 2-16:1, 3-16:1, 4-18:1) + 1-acylglycerophosphocholine (18:0) | mitochondrial membrane | 2.3.1.23 | TAZ1 [YPR140W] | 22345606
r_2743: MLCL (1-16:1, 2-16:1, 4-18:1):PC (1-18:1, 2-16:1) acyltransferase, mitochondrial membrane | monolysocardiolipin (1-16:1, 2-16:1, 4-18:1) + phosphatidylcholine (1-18:1, 2-16:1) <-> cardiolipin (1-16:1, 2-16:1, 3-16:1, 4-18:1) + 1-acylglycerophosphocholine (18:1) | mitochondrial membrane | 2.3.1.23 | TAZ1 [YPR140W] | 22345606
r_2655: MLCL (2-16:1, 3-16:0, 4-18:1):PC (1-18:1, 2-16:1) acyltransferase, mitochondrial membrane | monolysocardiolipin (2-16:1, 3-16:0, 4-18:1) + phosphatidylcholine (1-18:1, 2-16:1) <-> cardiolipin (1-16:1, 2-16:1, 3-16:0, 4-18:1) + 1-acylglycerophosphocholine (18:1) | mitochondrial membrane | 2.3.1.23 | TAZ1 [YPR140W] | 22345606
r_2652: MLCL (2-16:1, 3-16:0, 4-18:1):PC (1-16:0, 2-16:1) acyltransferase, mitochondrial membrane | monolysocardiolipin (2-16:1, 3-16:0, 4-18:1) + phosphatidylcholine (1-16:0, 2-16:1) <-> cardiolipin (1-16:1, 2-16:1, 3-16:0, 4-18:1) + 1-acylglycerophosphocholine (16:0) | mitochondrial membrane | 2.3.1.23 | TAZ1 [YPR140W] | 22345606
r_2654: MLCL (2-16:1, 3-16:0, 4-18:1):PC (1-18:0, 2-16:1) acyltransferase, mitochondrial membrane | monolysocardiolipin (2-16:1, 3-16:0, 4-18:1) + phosphatidylcholine (1-18:0, 2-16:1) <-> cardiolipin (1-16:1, 2-16:1, 3-16:0, 4-18:1) + 1-acylglycerophosphocholine (18:0) | mitochondrial membrane | 2.3.1.23 | TAZ1 [YPR140W] | 22345606
r_2658: MLCL (2-16:1, 3-16:0, 4-18:1):PC (1-18:0, 2-18:1) acyltransferase, mitochondrial membrane | monolysocardiolipin (2-16:1, 3-16:0, 4-18:1) + phosphatidylcholine (1-18:0, 2-18:1) <-> cardiolipin (1-18:1, 2-16:1, 3-16:0, 4-18:1) + 1-acylglycerophosphocholine (18:0) | mitochondrial membrane | 2.3.1.23 | TAZ1 [YPR140W] | 22345606
r_2613: CL (1-18:1, 2-16:1, 3-16:0, 4-18:1) phospholipase (3-position), mitochondrial membrane | H2O + cardiolipin (1-18:1, 2-16:1, 3-16:0, 4-18:1) -> H+ + palmitate + monolysocardiolipin (1-18:1, 2-16:1, 4-18:1) | mitochondrial membrane | 3.5.1.- | CLD1 [YGR110W] | 22345606
r_2772: MLCL (1-18:1, 2-16:1, 4-18:1):PC (1-16:0, 2-16:1) acyltransferase, mitochondrial membrane | monolysocardiolipin (1-18:1, 2-16:1, 4-18:1) + phosphatidylcholine (1-16:0, 2-16:1) <-> cardiolipin (1-18:1, 2-16:1, 3-16:1, 4-18:1) + 1-acylglycerophosphocholine (16:0) | mitochondrial membrane | 2.3.1.23 | TAZ1 [YPR140W] | 22345606
r_2664: MLCL (2-16:1, 3-16:1, 4-18:1):PC (1-16:0, 2-18:1) acyltransferase, mitochondrial membrane | monolysocardiolipin (2-16:1, 3-16:1, 4-18:1) + phosphatidylcholine (1-16:0, 2-18:1) <-> cardiolipin (1-18:1, 2-16:1, 3-16:1, 4-18:1) + 1-acylglycerophosphocholine (16:0) | mitochondrial membrane | 2.3.1.23 | TAZ1 [YPR140W] | 22345606
r_2665: MLCL (2-16:1, 3-16:1, 4-18:1):PC (1-16:1, 2-18:1) acyltransferase, mitochondrial membrane | monolysocardiolipin (2-16:1, 3-16:1, 4-18:1) + phosphatidylcholine (1-16:1, 2-18:1) <-> cardiolipin (1-18:1, 2-16:1, 3-16:1, 4-18:1) + 1-acylglycerophosphocholine (16:1) | mitochondrial membrane | 2.3.1.23 | TAZ1 [YPR140W] | 22345606
r_2666: MLCL (2-16:1, 3-16:1, 4-18:1):PC (1-18:0, 2-18:1) acyltransferase, mitochondrial membrane | monolysocardiolipin (2-16:1, 3-16:1, 4-18:1) + phosphatidylcholine (1-18:0, 2-18:1) <-> cardiolipin (1-18:1, 2-16:1, 3-16:1, 4-18:1) + 1-acylglycerophosphocholine (18:0) | mitochondrial membrane | 2.3.1.23 | TAZ1 [YPR140W] | 22345606
r_2667: MLCL (2-16:1, 3-16:1, 4-18:1):PC (1-18:1, 2-18:1) acyltransferase, mitochondrial membrane | monolysocardiolipin (2-16:1, 3-16:1, 4-18:1) + phosphatidylcholine (1-18:1, 2-18:1) <-> cardiolipin (1-18:1, 2-16:1, 3-16:1, 4-18:1) + 1-acylglycerophosphocholine (18:1) | mitochondrial membrane | 2.3.1.23 | TAZ1 [YPR140W] | 22345606
r_2773: MLCL (1-18:1, 2-16:1, 4-18:1):PC (1-16:1, 2-16:1) acyltransferase, mitochondrial membrane | monolysocardiolipin (1-18:1, 2-16:1, 4-18:1) + phosphatidylcholine (1-16:1, 2-16:1) <-> cardiolipin (1-18:1, 2-16:1, 3-16:1, 4-18:1) + 1-acylglycerophosphocholine (16:1) | mitochondrial membrane | 2.3.1.23 | TAZ1 [YPR140W] | 22345606
r_2774: MLCL (1-18:1, 2-16:1, 4-18:1):PC (1-18:0, 2-16:1) acyltransferase, mitochondrial membrane | monolysocardiolipin (1-18:1, 2-16:1, 4-18:1) + phosphatidylcholine (1-18:0, 2-16:1) <-> cardiolipin (1-18:1, 2-16:1, 3-16:1, 4-18:1) + 1-acylglycerophosphocholine (18:0) | mitochondrial membrane | 2.3.1.23 | TAZ1 [YPR140W] | 22345606
r_2775: MLCL (1-18:1, 2-16:1, 4-18:1):PC (1-18:1, 2-16:1) acyltransferase, mitochondrial membrane | monolysocardiolipin (1-18:1, 2-16:1, 4-18:1) + phosphatidylcholine (1-18:1, 2-16:1) <-> cardiolipin (1-18:1, 2-16:1, 3-16:1, 4-18:1) + 1-acylglycerophosphocholine (18:1) | mitochondrial membrane | 2.3.1.23 | TAZ1 [YPR140W] | 22345606
r_2659: MLCL (2-16:1, 3-16:0, 4-18:1):PC (1-18:1, 2-18:1) acyltransferase, mitochondrial membrane | monolysocardiolipin (2-16:1, 3-16:0, 4-18:1) + phosphatidylcholine (1-18:1, 2-18:1) <-> cardiolipin (1-18:1, 2-16:1, 3-16:0, 4-18:1) + 1-acylglycerophosphocholine (18:1) | mitochondrial membrane | 2.3.1.23 | TAZ1 [YPR140W] | 22345606
r_2656: MLCL (2-16:1, 3-16:0, 4-18:1):PC (1-16:0, 2-18:1) acyltransferase, mitochondrial membrane | monolysocardiolipin (2-16:1, 3-16:0, 4-18:1) + phosphatidylcholine (1-16:0, 2-18:1) <-> cardiolipin (1-18:1, 2-16:1, 3-16:0, 4-18:1) + 1-acylglycerophosphocholine (16:0) | mitochondrial membrane | 2.3.1.23 | TAZ1 [YPR140W] | 22345606
r_2657: MLCL (2-16:1, 3-16:0, 4-18:1):PC (1-16:1, 2-18:1) acyltransferase, mitochondrial membrane | monolysocardiolipin (2-16:1, 3-16:0, 4-18:1) + phosphatidylcholine (1-16:1, 2-18:1) <-> cardiolipin (1-18:1, 2-16:1, 3-16:0, 4-18:1) + 1-acylglycerophosphocholine (16:1) | mitochondrial membrane | 2.3.1.23 | TAZ1 [YPR140W] | 22345606
r_2669: MLCL (2-18:1, 3-16:0, 4-16:1):PC (1-16:1, 2-16:1) acyltransferase, mitochondrial membrane | monolysocardiolipin (2-18:1, 3-16:0, 4-16:1) + phosphatidylcholine (1-16:1, 2-16:1) <-> cardiolipin (1-16:1, 2-18:1, 3-16:0, 4-16:1) + 1-acylglycerophosphocholine (16:1) | mitochondrial membrane | 2.3.1.23 | TAZ1 [YPR140W] | 22345606
r_2617: CL (1-16:1, 2-18:1, 3-16:0, 4-16:1) phospholipase (3-position), mitochondrial membrane | H2O + cardiolipin (1-16:1, 2-18:1, 3-16:0, 4-16:1) -> H+ + palmitate + monolysocardiolipin (1-16:1, 2-18:1, 4-16:1) | mitochondrial membrane | 3.5.1.- | CLD1 [YGR110W] | 22345606
r_2796: MLCL (1-16:1, 2-18:1, 4-16:1):PC (1-16:0, 2-16:1) acyltransferase, mitochondrial membrane | monolysocardiolipin (1-16:1, 2-18:1, 4-16:1) + phosphatidylcholine (1-16:0, 2-16:1) <-> cardiolipin (1-16:1, 2-18:1, 3-16:1, 4-16:1) + 1-acylglycerophosphocholine (16:0) | mitochondrial membrane | 2.3.1.23 | TAZ1 [YPR140W] | 22345606
r_2676: MLCL (2-18:1, 3-16:1, 4-16:1):PC (1-16:0, 2-16:1) acyltransferase, mitochondrial membrane | monolysocardiolipin (2-18:1, 3-16:1, 4-16:1) + phosphatidylcholine (1-16:0, 2-16:1) <-> cardiolipin (1-16:1, 2-18:1, 3-16:1, 4-16:1) + 1-acylglycerophosphocholine (16:0) | mitochondrial membrane | 2.3.1.23 | TAZ1 [YPR140W] | 22345606
r_2677: MLCL (2-18:1, 3-16:1, 4-16:1):PC (1-16:1, 2-16:1) acyltransferase, mitochondrial membrane | monolysocardiolipin (2-18:1, 3-16:1, 4-16:1) + phosphatidylcholine (1-16:1, 2-16:1) <-> cardiolipin (1-16:1, 2-18:1, 3-16:1, 4-16:1) + 1-acylglycerophosphocholine (16:1) | mitochondrial membrane | 2.3.1.23 | TAZ1 [YPR140W] | 22345606
r_2678: MLCL (2-18:1, 3-16:1, 4-16:1):PC (1-18:0, 2-16:1) acyltransferase, mitochondrial membrane | monolysocardiolipin (2-18:1, 3-16:1, 4-16:1) + phosphatidylcholine (1-18:0, 2-16:1) <-> cardiolipin (1-16:1, 2-18:1, 3-16:1, 4-16:1) + 1-acylglycerophosphocholine (18:0) | mitochondrial membrane | 2.3.1.23 | TAZ1 [YPR140W] | 22345606
r_2679: MLCL (2-18:1, 3-16:1, 4-16:1):PC (1-18:1, 2-16:1) acyltransferase, mitochondrial membrane | monolysocardiolipin (2-18:1, 3-16:1, 4-16:1) + phosphatidylcholine (1-18:1, 2-16:1) <-> cardiolipin (1-16:1, 2-18:1, 3-16:1, 4-16:1) + 1-acylglycerophosphocholine (18:1) | mitochondrial membrane | 2.3.1.23 | TAZ1 [YPR140W] | 22345606
r_2797: MLCL (1-16:1, 2-18:1, 4-16:1):PC (1-16:1, 2-16:1) acyltransferase, mitochondrial membrane | monolysocardiolipin (1-16:1, 2-18:1, 4-16:1) + phosphatidylcholine (1-16:1, 2-16:1) <-> cardiolipin (1-16:1, 2-18:1, 3-16:1, 4-16:1) + 1-acylglycerophosphocholine (16:1) | mitochondrial membrane | 2.3.1.23 | TAZ1 [YPR140W] | 22345606
r_2798: MLCL (1-16:1, 2-18:1, 4-16:1):PC (1-18:0, 2-16:1) acyltransferase, mitochondrial membrane | monolysocardiolipin (1-16:1, 2-18:1, 4-16:1) + phosphatidylcholine (1-18:0, 2-16:1) <-> cardiolipin (1-16:1, 2-18:1, 3-16:1, 4-16:1) + 1-acylglycerophosphocholine (18:0) | mitochondrial membrane | 2.3.1.23 | TAZ1 [YPR140W] | 22345606
r_2799: MLCL (1-16:1, 2-18:1, 4-16:1):PC (1-18:1, 2-16:1) acyltransferase, mitochondrial membrane | monolysocardiolipin (1-16:1, 2-18:1, 4-16:1) + phosphatidylcholine (1-18:1, 2-16:1) <-> cardiolipin (1-16:1, 2-18:1, 3-16:1, 4-16:1) + 1-acylglycerophosphocholine (18:1) | mitochondrial membrane | 2.3.1.23 | TAZ1 [YPR140W] | 22345606
r_2671: MLCL (2-18:1, 3-16:0, 4-16:1):PC (1-18:1, 2-16:1) acyltransferase, mitochondrial membrane | monolysocardiolipin (2-18:1, 3-16:0, 4-16:1) + phosphatidylcholine (1-18:1, 2-16:1) <-> cardiolipin (1-16:1, 2-18:1, 3-16:0, 4-16:1) + 1-acylglycerophosphocholine (18:1) | mitochondrial membrane | 2.3.1.23 | TAZ1 [YPR140W] | 22345606
r_2668: MLCL (2-18:1, 3-16:0, 4-16:1):PC (1-16:0, 2-16:1) acyltransferase, mitochondrial membrane | monolysocardiolipin (2-18:1, 3-16:0, 4-16:1) + phosphatidylcholine (1-16:0, 2-16:1) <-> cardiolipin (1-16:1, 2-18:1, 3-16:0, 4-16:1) + 1-acylglycerophosphocholine (16:0) | mitochondrial membrane | 2.3.1.23 | TAZ1 [YPR140W] | 22345606
r_2670: MLCL (2-18:1, 3-16:0, 4-16:1):PC (1-18:0, 2-16:1) acyltransferase, mitochondrial membrane | monolysocardiolipin (2-18:1, 3-16:0, 4-16:1) + phosphatidylcholine (1-18:0, 2-16:1) <-> cardiolipin (1-16:1, 2-18:1, 3-16:0, 4-16:1) + 1-acylglycerophosphocholine (18:0) | mitochondrial membrane | 2.3.1.23 | TAZ1 [YPR140W] | 22345606
r_2674: MLCL (2-18:1, 3-16:0, 4-16:1):PC (1-18:0, 2-18:1) acyltransferase, mitochondrial membrane | monolysocardiolipin (2-18:1, 3-16:0, 4-16:1) + phosphatidylcholine (1-18:0, 2-18:1) <-> 1-acylglycerophosphocholine (18:0) + cardiolipin (1-18:1, 2-18:1, 3-16:0, 4-16:1) | mitochondrial membrane | 2.3.1.23 | TAZ1 [YPR140W] | 22345606
r_2682: MLCL (2-18:1, 3-16:1, 4-16:1):PC (1-18:0, 2-18:1) acyltransferase, mitochondrial membrane | monolysocardiolipin (2-18:1, 3-16:1, 4-16:1) + phosphatidylcholine (1-18:0, 2-18:1) <-> 1-acylglycerophosphocholine (18:0) + cardiolipin (1-18:1, 2-18:1, 3-16:1, 4-16:1) | mitochondrial membrane | 2.3.1.23 | TAZ1 [YPR140W] | 22345606
r_2686: MLCL (2-18:1, 3-18:0, 4-16:1):PC (1-18:0, 2-16:1) acyltransferase, mitochondrial membrane | monolysocardiolipin (2-18:1, 3-18:0, 4-16:1) + phosphatidylcholine (1-18:0, 2-16:1) <-> cardiolipin (1-16:1, 2-18:1, 3-18:0, 4-16:1) + 1-acylglycerophosphocholine (18:0) | mitochondrial membrane | 2.3.1.23 | TAZ1 [YPR140W] | 22345606
r_2618: CL (1-16:1, 2-18:1, 3-18:0, 4-16:1) phospholipase (3-position), mitochondrial membrane | H2O + cardiolipin (1-16:1, 2-18:1, 3-18:0, 4-16:1) -> H+ + stearate + monolysocardiolipin (1-16:1, 2-18:1, 4-16:1) | mitochondrial membrane | 3.5.1.- | CLD1 [YGR110W] | 22345606
r_2800: MLCL (1-16:1, 2-18:1, 4-16:1):PC (1-16:0, 2-18:1) acyltransferase, mitochondrial membrane | monolysocardiolipin (1-16:1, 2-18:1, 4-16:1) + phosphatidylcholine (1-16:0, 2-18:1) <-> cardiolipin (1-16:1, 2-18:1, 3-18:1, 4-16:1) + 1-acylglycerophosphocholine (16:0) | mitochondrial membrane | 2.3.1.23 | TAZ1 [YPR140W] | 22345606
r_2692: MLCL (2-18:1, 3-18:1, 4-16:1):PC (1-16:0, 2-16:1) acyltransferase, mitochondrial membrane | monolysocardiolipin (2-18:1, 3-18:1, 4-16:1) + phosphatidylcholine (1-16:0, 2-16:1) <-> cardiolipin (1-16:1, 2-18:1, 3-18:1, 4-16:1) + 1-acylglycerophosphocholine (16:0) | mitochondrial membrane | 2.3.1.23 | TAZ1 [YPR140W] | 22345606
r_2693: MLCL (2-18:1, 3-18:1, 4-16:1):PC (1-16:1, 2-16:1) acyltransferase, mitochondrial membrane | monolysocardiolipin (2-18:1, 3-18:1, 4-16:1) + phosphatidylcholine (1-16:1, 2-16:1) <-> cardiolipin (1-16:1, 2-18:1, 3-18:1, 4-16:1) + 1-acylglycerophosphocholine (16:1) | mitochondrial membrane | 2.3.1.23 | TAZ1 [YPR140W] | 22345606
r_2694: MLCL (2-18:1, 3-18:1, 4-16:1):PC (1-18:0, 2-16:1) acyltransferase, mitochondrial membrane | monolysocardiolipin (2-18:1, 3-18:1, 4-16:1) + phosphatidylcholine (1-18:0, 2-16:1) <-> cardiolipin (1-16:1, 2-18:1, 3-18:1, 4-16:1) + 1-acylglycerophosphocholine (18:0) | mitochondrial membrane | 2.3.1.23 | TAZ1 [YPR140W] | 22345606
r_2695: MLCL (2-18:1, 3-18:1, 4-16:1):PC (1-18:1, 2-16:1) acyltransferase, mitochondrial membrane | monolysocardiolipin (2-18:1, 3-18:1, 4-16:1) + phosphatidylcholine (1-18:1, 2-16:1) <-> cardiolipin (1-16:1, 2-18:1, 3-18:1, 4-16:1) + 1-acylglycerophosphocholine (18:1) | mitochondrial membrane | 2.3.1.23 | TAZ1 [YPR140W] | 22345606
r_2801: MLCL (1-16:1, 2-18:1, 4-16:1):PC (1-16:1, 2-18:1) acyltransferase, mitochondrial membrane | monolysocardiolipin (1-16:1, 2-18:1, 4-16:1) + phosphatidylcholine (1-16:1, 2-18:1) <-> cardiolipin (1-16:1, 2-18:1, 3-18:1, 4-16:1) + 1-acylglycerophosphocholine (16:1) | mitochondrial membrane | 2.3.1.23 | TAZ1 [YPR140W] | 22345606
r_2802: MLCL (1-16:1, 2-18:1, 4-16:1):PC (1-18:0, 2-18:1) acyltransferase, mitochondrial membrane | monolysocardiolipin (1-16:1, 2-18:1, 4-16:1) + phosphatidylcholine (1-18:0, 2-18:1) <-> cardiolipin (1-16:1, 2-18:1, 3-18:1, 4-16:1) + 1-acylglycerophosphocholine (18:0) | mitochondrial membrane | 2.3.1.23 | TAZ1 [YPR140W] | 22345606
r_2803: MLCL (1-16:1, 2-18:1, 4-16:1):PC (1-18:1, 2-18:1) acyltransferase, mitochondrial membrane | monolysocardiolipin (1-16:1, 2-18:1, 4-16:1) + phosphatidylcholine (1-18:1, 2-18:1) <-> cardiolipin (1-16:1, 2-18:1, 3-18:1, 4-16:1) + 1-acylglycerophosphocholine (18:1) | mitochondrial membrane | 2.3.1.23 | TAZ1 [YPR140W] | 22345606
r_2675: MLCL (2-18:1, 3-16:0, 4-16:1):PC (1-18:1, 2-18:1) acyltransferase, mitochondrial membrane | monolysocardiolipin (2-18:1, 3-16:0, 4-16:1) + phosphatidylcholine (1-18:1, 2-18:1) <-> 1-acylglycerophosphocholine (18:1) + cardiolipin (1-18:1, 2-18:1, 3-16:0, 4-16:1) | mitochondrial membrane | 2.3.1.23 | TAZ1 [YPR140W] | 22345606
r_2683: MLCL (2-18:1, 3-16:1, 4-16:1):PC (1-18:1, 2-18:1) acyltransferase, mitochondrial membrane | monolysocardiolipin (2-18:1, 3-16:1, 4-16:1) + phosphatidylcholine (1-18:1, 2-18:1) <-> 1-acylglycerophosphocholine (18:1) + cardiolipin (1-18:1, 2-18:1, 3-16:1, 4-16:1) | mitochondrial membrane | 2.3.1.23 | TAZ1 [YPR140W] | 22345606
r_2687: MLCL (2-18:1, 3-18:0, 4-16:1):PC (1-18:1, 2-16:1) acyltransferase, mitochondrial membrane | monolysocardiolipin (2-18:1, 3-18:0, 4-16:1) + phosphatidylcholine (1-18:1, 2-16:1) <-> cardiolipin (1-16:1, 2-18:1, 3-18:0, 4-16:1) + 1-acylglycerophosphocholine (18:1) | mitochondrial membrane | 2.3.1.23 | TAZ1 [YPR140W] | 22345606
r_2684: MLCL (2-18:1, 3-18:0, 4-16:1):PC (1-16:0, 2-16:1) acyltransferase, mitochondrial membrane | monolysocardiolipin (2-18:1, 3-18:0, 4-16:1) + phosphatidylcholine (1-16:0, 2-16:1) <-> cardiolipin (1-16:1, 2-18:1, 3-18:0, 4-16:1) + 1-acylglycerophosphocholine (16:0) | mitochondrial membrane | 2.3.1.23 | TAZ1 [YPR140W] | 22345606
r_2685: MLCL (2-18:1, 3-18:0, 4-16:1):PC (1-16:1, 2-16:1) acyltransferase, mitochondrial membrane | monolysocardiolipin (2-18:1, 3-18:0, 4-16:1) + phosphatidylcholine (1-16:1, 2-16:1) <-> cardiolipin (1-16:1, 2-18:1, 3-18:0, 4-16:1) + 1-acylglycerophosphocholine (16:1) | mitochondrial membrane | 2.3.1.23 | TAZ1 [YPR140W] | 22345606
r_2673: MLCL (2-18:1, 3-16:0, 4-16:1):PC (1-16:1, 2-18:1) acyltransferase, mitochondrial membrane | monolysocardiolipin (2-18:1, 3-16:0, 4-16:1) + phosphatidylcholine (1-16:1, 2-18:1) <-> 1-acylglycerophosphocholine (16:1) + cardiolipin (1-18:1, 2-18:1, 3-16:0, 4-16:1) | mitochondrial membrane | 2.3.1.23 | TAZ1 [YPR140W] | 22345606
r_2681: MLCL (2-18:1, 3-16:1, 4-16:1):PC (1-16:1, 2-18:1) acyltransferase, mitochondrial membrane | monolysocardiolipin (2-18:1, 3-16:1, 4-16:1) + phosphatidylcholine (1-16:1, 2-18:1) <-> 1-acylglycerophosphocholine (16:1) + cardiolipin (1-18:1, 2-18:1, 3-16:1, 4-16:1) | mitochondrial membrane | 2.3.1.23 | TAZ1 [YPR140W] | 22345606
r_2689: MLCL (2-18:1, 3-18:0, 4-16:1):PC (1-16:1, 2-18:1) acyltransferase, mitochondrial membrane | monolysocardiolipin (2-18:1, 3-18:0, 4-16:1) + phosphatidylcholine (1-16:1, 2-18:1) <-> 1-acylglycerophosphocholine (16:1) + cardiolipin (1-18:1, 2-18:1, 3-18:0, 4-16:1) | mitochondrial membrane | 2.3.1.23 | TAZ1 [YPR140W] | 22345606
r_2697: MLCL (2-18:1, 3-18:1, 4-16:1):PC (1-16:1, 2-18:1) acyltransferase, mitochondrial membrane | monolysocardiolipin (2-18:1, 3-18:1, 4-16:1) + phosphatidylcholine (1-16:1, 2-18:1) <-> 1-acylglycerophosphocholine (16:1) + cardiolipin (1-18:1, 2-18:1, 3-18:1, 4-16:1) | mitochondrial membrane | 2.3.1.23 | TAZ1 [YPR140W] | 22345606
r_2701: MLCL (2-18:1, 3-16:0, 4-18:1):PC (1-16:1, 2-16:1) acyltransferase, mitochondrial membrane | monolysocardiolipin (2-18:1, 3-16:0, 4-18:1) + phosphatidylcholine (1-16:1, 2-16:1) <-> cardiolipin (1-16:1, 2-18:1, 3-16:0, 4-18:1) + 1-acylglycerophosphocholine (16:1) | mitochondrial membrane | 2.3.1.23 | TAZ1 [YPR140W] | 22345606
r_2619: CL (1-16:1, 2-18:1, 3-16:0, 4-18:1) phospholipase (3-position), mitochondrial membrane | H2O + cardiolipin (1-16:1, 2-18:1, 3-16:0, 4-18:1) -> H+ + palmitate + monolysocardiolipin (1-16:1, 2-18:1, 4-18:1) | mitochondrial membrane | 3.5.1.- | CLD1 [YGR110W] | 22345606
r_2804: MLCL (1-16:1, 2-18:1, 4-18:1):PC (1-16:0, 2-16:1) acyltransferase, mitochondrial membrane | monolysocardiolipin (1-16:1, 2-18:1, 4-18:1) + phosphatidylcholine (1-16:0, 2-16:1) <-> cardiolipin (1-16:1, 2-18:1, 3-16:1, 4-18:1) + 1-acylglycerophosphocholine (16:0) | mitochondrial membrane | 2.3.1.23 | TAZ1 [YPR140W] | 22345606
r_2708: MLCL (2-18:1, 3-16:1, 4-18:1):PC (1-16:0, 2-16:1) acyltransferase, mitochondrial membrane | monolysocardiolipin (2-18:1, 3-16:1, 4-18:1) + phosphatidylcholine (1-16:0, 2-16:1) <-> cardiolipin (1-16:1, 2-18:1, 3-16:1, 4-18:1) + 1-acylglycerophosphocholine (16:0) | mitochondrial membrane | 2.3.1.23 | TAZ1 [YPR140W] | 22345606
r_2709: MLCL (2-18:1, 3-16:1, 4-18:1):PC (1-16:1, 2-16:1) acyltransferase, mitochondrial membrane | monolysocardiolipin (2-18:1, 3-16:1, 4-18:1) + phosphatidylcholine (1-16:1, 2-16:1) <-> cardiolipin (1-16:1, 2-18:1, 3-16:1, 4-18:1) + 1-acylglycerophosphocholine (16:1) | mitochondrial membrane | 2.3.1.23 | TAZ1 [YPR140W] | 22345606
r_2710: MLCL (2-18:1, 3-16:1, 4-18:1):PC (1-18:0, 2-16:1) acyltransferase, mitochondrial membrane | monolysocardiolipin (2-18:1, 3-16:1, 4-18:1) + phosphatidylcholine (1-18:0, 2-16:1) <-> cardiolipin (1-16:1, 2-18:1, 3-16:1, 4-18:1) + 1-acylglycerophosphocholine (18:0) | mitochondrial membrane | 2.3.1.23 | TAZ1 [YPR140W] | 22345606
r_2711: MLCL (2-18:1, 3-16:1, 4-18:1):PC (1-18:1, 2-16:1) acyltransferase, mitochondrial membrane | monolysocardiolipin (2-18:1, 3-16:1, 4-18:1) + phosphatidylcholine (1-18:1, 2-16:1) <-> cardiolipin (1-16:1, 2-18:1, 3-16:1, 4-18:1) + 1-acylglycerophosphocholine (18:1) | mitochondrial membrane | 2.3.1.23 | TAZ1 [YPR140W] | 22345606
r_2805: MLCL (1-16:1, 2-18:1, 4-18:1):PC (1-16:1, 2-16:1) acyltransferase, mitochondrial membrane | monolysocardiolipin (1-16:1, 2-18:1, 4-18:1) + phosphatidylcholine (1-16:1, 2-16:1) <-> cardiolipin (1-16:1, 2-18:1, 3-16:1, 4-18:1) + 1-acylglycerophosphocholine (16:1) | mitochondrial membrane | 2.3.1.23 | TAZ1 [YPR140W] | 22345606
r_2806: MLCL (1-16:1, 2-18:1, 4-18:1):PC (1-18:0, 2-16:1) acyltransferase, mitochondrial membrane | monolysocardiolipin (1-16:1, 2-18:1, 4-18:1) + phosphatidylcholine (1-18:0, 2-16:1) <-> cardiolipin (1-16:1, 2-18:1, 3-16:1, 4-18:1) + 1-acylglycerophosphocholine (18:0) | mitochondrial membrane | 2.3.1.23 | TAZ1 [YPR140W] | 22345606
r_2807: MLCL (1-16:1, 2-18:1, 4-18:1):PC (1-18:1, 2-16:1) acyltransferase, mitochondrial membrane | monolysocardiolipin (1-16:1, 2-18:1, 4-18:1) + phosphatidylcholine (1-18:1, 2-16:1) <-> cardiolipin (1-16:1, 2-18:1, 3-16:1, 4-18:1) + 1-acylglycerophosphocholine (18:1) | mitochondrial membrane | 2.3.1.23 | TAZ1 [YPR140W] | 22345606
r_2691: MLCL (2-18:1, 3-18:0, 4-16:1):PC (1-18:1, 2-18:1) acyltransferase, mitochondrial membrane | monolysocardiolipin (2-18:1, 3-18:0, 4-16:1) + phosphatidylcholine (1-18:1, 2-18:1) <-> 1-acylglycerophosphocholine (18:1) + cardiolipin (1-18:1, 2-18:1, 3-18:0, 4-16:1) | mitochondrial membrane | 2.3.1.23 | TAZ1 [YPR140W] | 22345606
r_2699: MLCL (2-18:1, 3-18:1, 4-16:1):PC (1-18:1, 2-18:1) acyltransferase, mitochondrial membrane | monolysocardiolipin (2-18:1, 3-18:1, 4-16:1) + phosphatidylcholine (1-18:1, 2-18:1) <-> 1-acylglycerophosphocholine (18:1) + cardiolipin (1-18:1, 2-18:1, 3-18:1, 4-16:1) | mitochondrial membrane | 2.3.1.23 | TAZ1 [YPR140W] | 22345606
r_2703: MLCL (2-18:1, 3-16:0, 4-18:1):PC (1-18:1, 2-16:1) acyltransferase, mitochondrial membrane | monolysocardiolipin (2-18:1, 3-16:0, 4-18:1) + phosphatidylcholine (1-18:1, 2-16:1) <-> cardiolipin (1-16:1, 2-18:1, 3-16:0, 4-18:1) + 1-acylglycerophosphocholine (18:1) | mitochondrial membrane | 2.3.1.23 | TAZ1 [YPR140W] | 22345606
r_2700: MLCL (2-18:1, 3-16:0, 4-18:1):PC (1-16:0, 2-16:1) acyltransferase, mitochondrial membrane | monolysocardiolipin (2-18:1, 3-16:0, 4-18:1) + phosphatidylcholine (1-16:0, 2-16:1) <-> cardiolipin (1-16:1, 2-18:1, 3-16:0, 4-18:1) + 1-acylglycerophosphocholine (16:0) | mitochondrial membrane | 2.3.1.23 | TAZ1 [YPR140W] | 22345606
r_2702: MLCL (2-18:1, 3-16:0, 4-18:1):PC (1-18:0, 2-16:1) acyltransferase, mitochondrial membrane | monolysocardiolipin (2-18:1, 3-16:0, 4-18:1) + phosphatidylcholine (1-18:0, 2-16:1) <-> cardiolipin (1-16:1, 2-18:1, 3-16:0, 4-18:1) + 1-acylglycerophosphocholine (18:0) | mitochondrial membrane | 2.3.1.23 | TAZ1 [YPR140W] | 22345606
r_2690: MLCL (2-18:1, 3-18:0, 4-16:1):PC (1-18:0, 2-18:1) acyltransferase, mitochondrial membrane | monolysocardiolipin (2-18:1, 3-18:0, 4-16:1) + phosphatidylcholine (1-18:0, 2-18:1) <-> 1-acylglycerophosphocholine (18:0) + cardiolipin (1-18:1, 2-18:1, 3-18:0, 4-16:1) | mitochondrial membrane | 2.3.1.23 | TAZ1 [YPR140W] | 22345606
r_2698: MLCL (2-18:1, 3-18:1, 4-16:1):PC (1-18:0, 2-18:1) acyltransferase, mitochondrial membrane | monolysocardiolipin (2-18:1, 3-18:1, 4-16:1) + phosphatidylcholine (1-18:0, 2-18:1) <-> 1-acylglycerophosphocholine (18:0) + cardiolipin (1-18:1, 2-18:1, 3-18:1, 4-16:1) | mitochondrial membrane | 2.3.1.23 | TAZ1 [YPR140W] | 22345606
r_2706: MLCL (2-18:1, 3-16:0, 4-18:1):PC (1-18:0, 2-18:1) acyltransferase, mitochondrial membrane | monolysocardiolipin (2-18:1, 3-16:0, 4-18:1) + phosphatidylcholine (1-18:0, 2-18:1) <-> 1-acylglycerophosphocholine (18:0) + cardiolipin (1-18:1, 2-18:1, 3-16:0, 4-18:1) | mitochondrial membrane | 2.3.1.23 | TAZ1 [YPR140W] | 22345606
r_2714: MLCL (2-18:1, 3-16:1, 4-18:1):PC (1-18:0, 2-18:1) acyltransferase, mitochondrial membrane | monolysocardiolipin (2-18:1, 3-16:1, 4-18:1) + phosphatidylcholine (1-18:0, 2-18:1) <-> 1-acylglycerophosphocholine (18:0) + cardiolipin (1-18:1, 2-18:1, 3-16:1, 4-18:1) | mitochondrial membrane | 2.3.1.23 | TAZ1 [YPR140W] | 22345606
r_2718: MLCL (1-16:0, 2-16:1, 4-16:1):PC (1-18:0, 2-16:1) acyltransferase, mitochondrial membrane | monolysocardiolipin (1-16:0, 2-16:1, 4-16:1) + phosphatidylcholine (1-18:0, 2-16:1) <-> cardiolipin (1-16:0, 2-16:1, 3-16:1, 4-16:1) + 1-acylglycerophosphocholine (18:0) | mitochondrial membrane | 2.3.1.23 | TAZ1 [YPR140W] | 22345606
r_2585: CL (1-16:0, 2-16:1, 3-16:1, 4-16:1) phospholipase (1-position), mitochondrial membrane | H2O + cardiolipin (1-16:0, 2-16:1, 3-16:1, 4-16:1) -> H+ + palmitate + monolysocardiolipin (2-16:1, 3-16:1, 4-16:1) | mitochondrial membrane | 3.5.1.- | CLD1 [YGR110W] | 22345606
r_2716: MLCL (1-16:0, 2-16:1, 4-16:1):PC (1-16:0, 2-16:1) acyltransferase, mitochondrial membrane | monolysocardiolipin (1-16:0, 2-16:1, 4-16:1) + phosphatidylcholine (1-16:0, 2-16:1) <-> cardiolipin (1-16:0, 2-16:1, 3-16:1, 4-16:1) + 1-acylglycerophosphocholine (16:0) | mitochondrial membrane | 2.3.1.23 | TAZ1 [YPR140W] | 22345606